# Methane metabolism - Herbaspirillum sp. DW155
KEGG pathway hew00680
Organism: Herbaspirillum sp. DW155 (Prokaryotes > Bacteria > Betaproteobacteria > Herbaspirillum)
Genes are placed on KEGG's reference pathway by orthology. The organism may not use every step.
Class: Metabolism > Energy metabolism

Serine biosynthesis, glycerate-3P => serine (module M00020, complete in this genome)
Step 1: 3-Phospho-D-glycerate => 3-Phosphonooxypyruvate. 3-Phospho-D-glycerate + NAD+ <=> 3-Phosphonooxypyruvate + NADH + H+ (R01513, EC 1.1.1.95). Catalysed by D-3-phosphoglycerate dehydrogenase / 2-oxoglutarate reductase: HBDW_44540.
Step 2: 3-Phosphonooxypyruvate => O-Phospho-L-serine. O-Phospho-L-serine + 2-Oxoglutarate <=> 3-Phosphonooxypyruvate + L-Glutamate (R04173, EC 2.6.1.52). Catalysed by phosphoserine aminotransferase: serC (HBDW_37970).
Step 3: O-Phospho-L-serine => L-Serine. O-Phospho-L-serine + H2O <=> L-Serine + Orthophosphate (R00582, EC 3.1.3.3). Catalysed by phosphoserine phosphatase: serB (HBDW_31450).

Formaldehyde assimilation, xylulose monophosphate pathway (module M00344, partly present)
Step 1: Formaldehyde => Glycerone. Reaction R01440. No gene is listed for this step.
Step 2: Glycerone => Glycerone phosphate. Reaction R01011. No gene is listed for this step.
Step 3: Glycerone phosphate <=> D-Fructose 1,6-bisphosphate. D-Fructose 1,6-bisphosphate <=> Glycerone phosphate + D-Glyceraldehyde 3-phosphate (R01068, EC 4.1.2.13). Catalysed by fructose-bisphosphate aldolase, class II: fba (HBDW_06540).
Step 4: D-Fructose 1,6-bisphosphate => D-Fructose 6-phosphate. D-Fructose 1,6-bisphosphate + H2O <=> D-Fructose 6-phosphate + Orthophosphate (R00762, EC 3.1.3.11). Catalysed by fructose-1,6-bisphosphatase I: HBDW_36560.

Further reactions
* Glycine => L-Serine. 5,10-Methylenetetrahydrofolate + Glycine + H2O <=> Tetrahydrofolate + L-Serine (R00945, EC 2.1.2.1). Catalysed by glycine hydroxymethyltransferase: HBDW_10690.
* 2-Phospho-D-glycerate <=> Phosphoenolpyruvate. 2-Phospho-D-glycerate <=> Phosphoenolpyruvate + H2O (R00658, EC 4.2.1.11). Catalysed by enolase 1/2/3: eno (HBDW_29060).
* Phosphoenolpyruvate => Oxaloacetate. Orthophosphate + Oxaloacetate <=> H2O + Phosphoenolpyruvate + CO2 (R00345, EC 4.1.1.31). Catalysed by phosphoenolpyruvate carboxylase: ppc (HBDW_29990).
* Oxaloacetate => (S)-Malate. (S)-Malate + NAD+ <=> Oxaloacetate + NADH + H+ (R00342, EC 1.1.1.37). Catalysed by malate dehydrogenase: HBDW_30970.
* Acetate <=> Acetyl phosphate. ATP + Acetate <=> ADP + Acetyl phosphate (R00315, EC 2.7.2.1). Catalysed by acetate kinase: HBDW_02260.
* Acetyl phosphate <=> Acetyl-CoA. Acetyl-CoA + Orthophosphate <=> CoA + Acetyl phosphate (R00230, EC 2.3.1.8). Catalysed by phosphate acetyltransferase: HBDW_02250.
* Acetate <=> Acetyl-CoA. ATP + Acetate + CoA <=> AMP + Diphosphate + Acetyl-CoA (R00235, EC 6.2.1.1). Catalysed by acetyl-CoA synthetase: HBDW_00180, acs (HBDW_14370).
* (2R)-3-Sulfolactate => 3-Sulfopyruvate. (2R)-3-Sulfolactate + NAD+ <=> 3-Sulfopyruvate + NADH + H+ (R07136, EC 1.1.1.37). Catalysed by malate dehydrogenase: HBDW_30970.
* L-Serine => 5,10-Methylenetetrahydromethanopterin. L-Serine + 5,6,7,8-Tetrahydromethanopterin <=> 5,10-Methylenetetrahydromethanopterin + Glycine + H2O (R09099, EC 2.1.2.1). Catalysed by glycine hydroxymethyltransferase: HBDW_10690.
* 2-Phospho-D-glycerate <=> 3-Phospho-D-glycerate (R01518, EC 5.4.2.11). Catalysed by 2,3-bisphosphoglycerate-dependent phosphoglycerate mutase: gpmA (HBDW_01620); 2,3-bisphosphoglycerate-dependent phosphoglycerate mutase: HBDW_03860.
* Formate => CO2. Formate + NAD+ <=> H+ + CO2 + NADH (R00519, EC 1.17.1.9). Catalysed by formate dehydrogenase major subunit: fdhF (HBDW_13740); formate dehydrogenase iron-sulfur subunit: HBDW_13730; formate dehydrogenase subunit delta: HBDW_13760; formate dehydrogenase subunit gamma: HBDW_13720.
* Pyruvate => Phosphoenolpyruvate. ATP + Pyruvate + H2O <=> AMP + Phosphoenolpyruvate + Orthophosphate (R00199, EC 2.7.9.2). Catalysed by pyruvate, water dikinase: ppsA (HBDW_21310).
* S-(Hydroxymethyl)glutathione => S-Formylglutathione. S-(Hydroxymethyl)glutathione + NAD+ <=> S-Formylglutathione + NADH + H+ (R06983, EC 1.1.1.284). Catalysed by S-(hydroxymethyl)glutathione dehydrogenase / alcohol dehydrogenase: HBDW_28870.
* S-Formylglutathione => Formate. S-Formylglutathione + H2O <=> Formate + Glutathione (R00527, EC 3.1.2.12). Catalysed by S-formylglutathione hydrolase: fghA (HBDW_28860).

Modules complete in this genome
* Serine biosynthesis, glycerate-3P => serine (M00020)
